Path2Models BMID000000141577: Reactions with no subsystem (part 2 of 4)
Organism: Bordetella bronchiseptica (strain ATCC BAA-588 / NCTC 13252 / RB50)
634 reactions and 592 genes.

reaction | equation | compartment | EC | gene rule | PMID
phosphate-monoester phosphohydrolase | a primary alcohol + phosphate ⇌ phosphate monoester (0) + H2O | intracellular | 3.1.3.1, 3.1.3.2 | MetaCyc_BB2735_MONOMER | -
citrate oxaloacetate-lyase (forming acetate from the pro-S carboxymethyl group of citrate) | citrate ⇌ acetate + oxaloacetate | intracellular | 4.1.3.6 | BB0353 or BB0589 or BB2650 or BB2826 or BB3948 or BB4078 or BB2822 or BB3677 or MetaCyc_BB3948_MONOMER or MetaCyc_BB4078_MONOMER or MetaCyc_BB2650_MONOMER or MetaCyc_BB2826_MONOMER | -
O3-acetyl-L-serine:thiosulfate 2-amino-2-carboxyethyltransferase (reducing, L-cysteine-forming) | H(+) + thioredoxin + trioxidosulfanidosulfate(1-) + O-acetyl-L-serine zwitterion ⇌ thioredoxin disulfide + acetate + L-cysteine zwitterion + HSO(3)(-) | intracellular | 2.5.1.47, 2.5.1.49, 4.2.99.8 | BB3460 or BB1055 | -
O-acetyl-L-homoserine:methanethiol 3-amino-3-carboxypropyltransferase | H(+) + acetate + L-methionine zwitterion ⇌ methanethiol + O-acetyl-L-homoserine zwitterion | intracellular | 2.5.1.49, 4.2.99.10 | MetaCyc_BB1055_MONOMER | -
MNXR61935_i | H2O + 13-sophorosyloxydocosanoate 6',6''-diacetate ⇌ H(+) + acetate + 13-[O(2')-β-D-glucopyranosyl-β-D-glucopyranosyloxy]docosanoate O(6'')-acetate | intracellular | 3.1.1.6 | MetaCyc_BB0427_MONOMER | -
MNXR49832_i | L-cysteine zwitterion + a [ThiI sulfur-carrier protein]-L-cysteine ⇌ a [ThiI sulfur-carrier protein]-S-sulfanylcysteine + L-alanine zwitterion | intracellular | 2.8.1.7 | MetaCyc_BB2276_MONOMER | -
MNXR24016_i | a ThiI sulfur-carrier protein + AMP + a thiocarboxy-adenylated-[ThiS-Protein] ⇌ a [ThiI sulfur-carrier protein]-S-sulfanylcysteine + a carboxy-adenylated-[ThiS sulfur-carrier protein] | intracellular | - | MetaCyc_BB0301_MONOMER | -
MNXR24017_i | diphosphate(3-) + a carboxy-adenylated-[ThiS sulfur-carrier protein] ⇌ a ThiS sulfur-carrier protein + ATP | intracellular | 2.7.7.73 | MetaCyc_BB0301_MONOMER | -
MNXR24802_i | 2-iminoacetate + 1-deoxy-D-xylulose 5-phosphate(2-) + a thiocarboxy-adenylated-[ThiS-Protein] ⇌ a ThiS sulfur-carrier protein + 2 H2O + (R,Z)- 2-(2-carboxy-4-methylthiazol-5(2H)-ylidene)ethyl phosphate | intracellular | 2.8.1.10 | MetaCyc_BB4459_MONOMER | -
L-2,4-Diaminobutanoate:pyruvate aminotransferase | pyruvate + L-2,4-diazaniumylbutyrate ⇌ L-alanine zwitterion + L-aspartate 4-semialdehyde | intracellular | 2.6.1.46 | MetaCyc_BB3219_MONOMER | -
MNXR61826_i | 2 H(+) + (3E)-2-oxohex-3-enedioate + HSO(3)(-) ⇌ H(+) + a sulfo-aldehyde intermediate + H2O | intracellular | - | - | -
MNXR61825_i | H(+) + a sulfo-aldehyde intermediate ⇌ 2,3-dihydroxybenzenesulfonate + dioxygen | intracellular | 1.13.11.- | - | -
MNXR61914_i | 2 H2O + 4 ferricytochrome c ⇌ 4 a reduced c-type cytochrome + dioxygen | intracellular | 1.9.3.1 | MetaCyc_BB4011_MONOMER or MetaCyc_BB4674_MONOMER or MetaCyc_BB4827_MONOMER or MetaCyc_BB1238_MONOMER or MetaCyc_BB1239_MONOMER or MetaCyc_BB3326_MONOMER or MetaCyc_BB3327_MONOMER or MetaCyc_BB3328_MONOMER or MetaCyc_BB4830_MONOMER or MetaCyc_BB3329_MONOMER | -
MNXR61471_i | 7 H(+) + nitrite + 6 a reduced c-type cytochrome ⇌ NH4(+) + 2 H2O + 6 ferricytochrome c | intracellular | 1.7.2.2 | MetaCyc_BB4215_MONOMER | -
MNXR61999_i | (S)-lactate + 2 ferricytochrome c ⇌ 2 a reduced c-type cytochrome + pyruvate | intracellular | 1.1.2.3 | MetaCyc_BB2895_MONOMER or MetaCyc_BB4980_MONOMER or MetaCyc_BB1109_MONOMER | -
2-Acetolactate pyruvate-lyase (carboxylating) | pyruvate + 2-Hydroxyethyl-ThPP ⇌ H(+) + 2-acetyllactate + Thiamine diphosphate | intracellular | 2.2.1.6 | BB0337 or BB0349 or BB0743 or BB0923 or BB1424 or BB1427 or BB2649 or BB3822 or BB3886 or BB3887 or BB4967 | -
MNXR23471_i | H2O + 2,4-dihydroxy-5-methyl-6-oxohexa-2,4-dienoate ⇌ H(+) + pyruvate + 2-methyl-3-oxopropanoate | intracellular | - | MetaCyc_BB3555_MONOMER | -
MNXR61460_i | H(+) + NADH(2-) + bicarbonate + propanoyl-CoA ⇌ CoA + H2O + 2-methyl-3-oxopropanoate + NAD(+) | intracellular | 1.2.1.27 | MetaCyc_BB0868_MONOMER | -
MNXR24110_i | H(+) + NADH(2-) + a [pyruvate dehydrogenase E2 protein] N6-lipoyl-L-lysine ⇌ a [pyruvate dehydrogenase E2 protein] N6-dihydrolipoyl-L-lysine + NAD(+) | intracellular | 1.8.1.4 | MetaCyc_BB2538_MONOMER or MetaCyc_BB4695_MONOMER or MetaCyc_BB3667_MONOMER | -
MNXR24111_i | CoA + a [pyruvate dehydrogenase E2 protein] N6-S-acetyldihydrolipoyl-L-lysine ⇌ a [pyruvate dehydrogenase E2 protein] N6-dihydrolipoyl-L-lysine + acetyl-CoA(4-) | intracellular | 2.3.1.12 | MetaCyc_BB2537_MONOMER | -
MNXR55229_i | 3 H(+) + acetyl-CoA(4-) + 3-hydroxyadipyl-CoA ⇌ CoA + 2-[(1R,6S)-1,6-dihydroxycyclohexa-2,4-dien-1-yl]acetyl-coA + 2 H2O | intracellular | - | MetaCyc_BB4415_MONOMER or MetaCyc_BB4483_MONOMER or MetaCyc_BB0633_MONOMER or MetaCyc_BB4578_MONOMER or MetaCyc_BB4588_MONOMER or MetaCyc_BB1029_MONOMER or MetaCyc_BB1087_MONOMER or MetaCyc_BB1089_MONOMER or MetaCyc_BB1124_MONOMER | -
MNXR62028_i | CoA + 2-methylacetoacetyl-CoA(4-) ⇌ acetyl-CoA(4-) + propanoyl-CoA | intracellular | 2.3.1.9 | MetaCyc_BB4947_MONOMER | -
MNXR61478_i | H2O + oxaloacetate + propanoyl-CoA ⇌ H(+) + CoA + (2S,3S)-2-methylcitrate(3-) | intracellular | 2.3.3.5 | MetaCyc_BB3686_MONOMER | -
MNXR33677_i | (Z)-but-2-ene-1,2,3-tricarboxylate + H2O ⇌ (2S,3S)-2-methylcitrate(3-) | intracellular | 4.2.1.79 | MetaCyc_BB3689_MONOMER | -
MNXR62075_i | ADP + phosphate + propanoyl-CoA ⇌ CoA + ATP + propionate | intracellular | 6.2.1.13 | MetaCyc_BB4797_MONOMER | -
MNXR62077_i | diphosphate(3-) + AMP + propanoyl-CoA ⇌ CoA + ATP + propionate | intracellular | 6.2.1.17 | MetaCyc_BB3728_MONOMER | -
MNXR62080_i | H(+) + ADP + phosphate + (S)-methylmalonyl-CoA ⇌ ATP + bicarbonate + propanoyl-CoA | intracellular | 6.4.1.3 | MetaCyc_BB1573_MONOMER | -
MNXR6776_i | oxaloacetate + phosphate ⇌ bicarbonate + phosphoenolpyruvate | intracellular | 4.1.1.31 | MetaCyc_BB0420_MONOMER | -
MNXR20175_i | H(+) + a carboxylated-biotinylated [BCCP dimer] + ADP + phosphate ⇌ ATP + bicarbonate + a biotinylated [BCCP dimer] | intracellular | 6.3.4.14 | MetaCyc_BB4389_MONOMER or MetaCyc_BB2689_MONOMER or MetaCyc_BB4735_MONOMER or MetaCyc_BB1572_MONOMER | -
MNXR62030_i | H(+) + ADP + phosphate + 3-methylglutaconyl-CoA ⇌ ATP + bicarbonate + 3-methylcrotonyl-CoA | intracellular | 6.4.1.4 | MetaCyc_BB4948_MONOMER or MetaCyc_BB4949_MONOMER | -
MNXR61852_i | H(+) + ADP + phosphate + malonyl-CoA ⇌ acetyl-CoA(4-) + ATP + bicarbonate | intracellular | 6.4.1.2 | MetaCyc_BB4390_MONOMER or MetaCyc_BB4733_MONOMER or MetaCyc_BB1573_MONOMER or MetaCyc_BB4734_MONOMER or MetaCyc_BB1737_MONOMER or MetaCyc_BB3772_MONOMER | -
RXN-11212 | (S)-methylmalonate semialdehyde + CoA + NAD(+) + H2O ⇌ propanoyl-CoA + bicarbonate + NADH(2-) + H(+) | intracellular | - | MetaCyc_BB0868_MONOMER | -
MNXR62331_i | H(+) + NADH(2-) + bicarbonate + propanoyl-CoA ⇌ CoA + H2O + NAD(+) + (S)-methylmalonate semialdehyde | intracellular | 1.2.1.27 | MetaCyc_BB0868_MONOMER | -
MNXR61473_i | H(+) + NADH(2-) + a [lipoyl-carrier protein] N6-lipoyl-L-lysine ⇌ a [lipoyl-carrier protein] N6-dihydrolipoyl-L-lysine + NAD(+) | intracellular | 1.8.1.4 | MetaCyc_BB2538_MONOMER or MetaCyc_BB4695_MONOMER or MetaCyc_BB3667_MONOMER | -
MNXR64215_i | H2O + 2 NAD(+) + UDP-N-acetyl-alpha-D-mannosamine ⇌ 3 H(+) + 2 NADH(2-) + UDP-N-acetyl-beta-D-mannosaminouronate | intracellular | 1.1.1.- | MetaCyc_BB0876_MONOMER | -
MNXR56888_i | H(+) + UDP + beta-D-ManNAcA-(1->4)-alpha-D-GlcNAc-1-diphospho-ditrans,octacis-undecaprenol ⇌ N-acetyl-D-glucosaminyldiphospho-ditrans,octacis-undecaprenol + UDP-N-acetyl-beta-D-mannosaminouronate | intracellular | 2.4.1.180 | - | -
UDP-N-acetyl-D-glucosamine:undecaprenyl-phosphate N-acetyl-D-glucosamine phosphotransferase | UDP-N-acetyl-alpha-D-glucosamine(2-) + ditrans,octacis-undecaprenyl phosphate ⇌ N-acetyl-D-glucosaminyldiphospho-ditrans,octacis-undecaprenol + UMP(2-) | intracellular | 2.7.8.33 | - | -
UMPKI-RXN | ATP + UMP(2-) ⇌ H(+) + ADP + UDP | intracellular | - | MetaCyc_BB2607_MONOMER or MetaCyc_BB3468_MONOMER | -
MNXR62269_i | UDP-N-acetylmuramoyl-L-alanyl-D-glutamyl-6-carboxy-L-lysyl-D-alanyl-D-alanine + trans,octacis-decaprenyl phosphate ⇌ N-acetylmuramoyl-pentapeptide-diphospho-decaprenol + UMP(2-) | intracellular | 2.7.8.- | - | -
MNXR62270_i | H(+) + N-acetylglucosamine--N-acetylmuramyl-(pentapeptide) pyrophosphoryl-decaprenol + UDP ⇌ N-acetylmuramoyl-pentapeptide-diphospho-decaprenol + UDP-N-acetyl-alpha-D-glucosamine(2-) | intracellular | 2.4.1.227 | - | -
MNXR5195_i | UDP-N-acetyl-alpha-D-glucosamine(2-) ⇌ UDP-N-acetyl-D-galactosamine | intracellular | 5.1.3.7 | MetaCyc_BB0877_MONOMER | -
MNXR37391_i | ditrans,octacis-undecaprenyl phosphate + UDP-N-acetylmuramoyl-L-alanyl-γ-D-glutamyl-L-lysyl-D-alanine ⇌ N-acetylmuramoyl-L-alanyl-γ-D-glutamyl-L-lysyl- D-alanyl-diphosphoundecaprenol + UMP(2-) | intracellular | 2.7.8.13 | MetaCyc_BB4201_MONOMER | -
MNXR36198_i | UDP-N-acetylmuramoyl-L-alanyl-gamma-D-glutamyl-L-lysyl-D-alanyl-D-alanine(3-) + ditrans,octacis-undecaprenyl phosphate ⇌ undecaprenyldiphosphonato-N-acetylmuramoyl-L-alanyl-D-gamma-glutamyl-L-lysyl-D-alanyl-D-alanine + UMP(2-) | intracellular | 2.7.8.13 | MetaCyc_BB4201_MONOMER | -
MNXR61444_i | H(+) + NADH(2-) + 3-oxo-fatty acyl-CoA(4-) ⇌ a (3S)-3-hydroxyacyl-CoA + NAD(+) | intracellular | 1.1.1.211, 1.1.1.35 | MetaCyc_BB0762_MONOMER | -
MNXR20333_i | H2O + a trans-2-enoyl-CoA ⇌ a (3S)-3-hydroxyacyl-CoA | intracellular | 4.2.1.17, 4.2.1.74 | MetaCyc_BB2072_MONOMER or MetaCyc_BB2284_MONOMER or MetaCyc_BB0457_MONOMER or MetaCyc_BB0612_MONOMER or MetaCyc_BB0629_MONOMER or MetaCyc_BB0664_MONOMER or MetaCyc_BB4589_MONOMER or MetaCyc_BB4614_MONOMER or MetaCyc_BB4704_MONOMER or MetaCyc_BB4707_MONOMER or MetaCyc_BB4798_MONOMER or MetaCyc_BB0860_MONOMER or MetaCyc_BB1001_MONOMER or MetaCyc_BB3035_MONOMER or MetaCyc_BB1123_MONOMER or MetaCyc_BB1144_MONOMER or MetaCyc_BB1501_MONOMER or MetaCyc_BB2261_MONOMER or MetaCyc_BB4255_MONOMER or MetaCyc_BB0750_MONOMER or MetaCyc_BB2771_MONOMER or MetaCyc_BB2773_MONOMER or MetaCyc_BB4711_MONOMER or MetaCyc_BB4755_MONOMER or MetaCyc_BB4757_MONOMER or MetaCyc_BB4805_MONOMER or MetaCyc_BB1038_MONOMER or MetaCyc_BB3429_MONOMER or MetaCyc_BB1794_MONOMER | -
MNXR20609_i | a (3R)-3-hydroxyacyl-CoA ⇌ a (3S)-3-hydroxyacyl-CoA | intracellular | 5.1.2.3 | MetaCyc_BB2773_MONOMER | -
MNXR22890_i | H(+) + NADH(2-) + isobutyraldehyde ⇌ isobutanol + NAD(+) | intracellular | 1.1.1.1 | MetaCyc_BB2775_MONOMER or MetaCyc_BB4838_MONOMER | -
3-Methylbutanol:NAD(P) oxidoreductase | H(+) + NADH(2-) + 3-methylbutanal ⇌ isoamylol + NAD(+) | intracellular | 1.1.1.1, 1.1.1.265 | MetaCyc_BB2775_MONOMER or MetaCyc_BB4838_MONOMER | -
MNXR22908_i | H(+) + NADH(2-) + 2-methylbutanal ⇌ 2-methylbutan-1-ol + NAD(+) | intracellular | 1.1.1.1 | MetaCyc_BB2775_MONOMER or MetaCyc_BB4838_MONOMER | -
MNXR62111_i | H(+) + NADH(2-) + (1R,4R)-bornane-2,5-dione ⇌ (+)-exo-5-hydroxycamphor + NAD(+) | intracellular | 1.1.1.327 | MetaCyc_BB2775_MONOMER or MetaCyc_BB4838_MONOMER | -
MNXR62110_i | reduced putidaredoxin + (1R,4R)-camphor + dioxygen ⇌ oxidized putidaredoxin + H2O + (+)-exo-5-hydroxycamphor | intracellular | 1.14.15.1 | - | -
MNXR22914_i | H(+) + NADH(2-) + 3-methylthiopropanal ⇌ 3-methylthiopropanol + NAD(+) | intracellular | 1.1.1.1 | MetaCyc_BB2775_MONOMER or MetaCyc_BB4838_MONOMER | -
MNXR21032_i | H(+) + NADH(2-) + (5-hydroxyindol-3-yl)acetaldehyde ⇌ NAD(+) + 5-hydroxytryptophol | intracellular | 1.1.1.1 | MetaCyc_BB2775_MONOMER or MetaCyc_BB4838_MONOMER | -
MNXR21331_i | H(+) + NADH(2-) + 4-hydroxybenzoyl-acetyl-CoA ⇌ 3-(4-hydroxyphenyl)-3-hydroxy-propionyl-CoA + NAD(+) | intracellular | 1.1.1.35 | MetaCyc_BB0762_MONOMER | -
MNXR21330_i | H2O + 4-coumaroyl-CoA ⇌ 3-(4-hydroxyphenyl)-3-hydroxy-propionyl-CoA | intracellular | 4.2.1.17 | MetaCyc_BB2261_MONOMER or MetaCyc_BB4255_MONOMER or MetaCyc_BB0750_MONOMER or MetaCyc_BB2771_MONOMER or MetaCyc_BB2773_MONOMER or MetaCyc_BB4711_MONOMER or MetaCyc_BB4755_MONOMER or MetaCyc_BB4757_MONOMER or MetaCyc_BB4805_MONOMER or MetaCyc_BB1038_MONOMER or MetaCyc_BB3429_MONOMER or MetaCyc_BB1794_MONOMER | -
BHBDCLOS-RXN | H(+) + acetoacetyl-CoA + NADH(2-) ⇌ (R)-3-hydroxybutanoyl-CoA(4-) + NAD(+) | intracellular | - | MetaCyc_BB0762_MONOMER | -
MNXR63991_i | CoA + a poly-β-hydroxybutyrate ⇌ (R)-3-hydroxybutanoyl-CoA(4-) + a poly-β-hydroxybutyrate | intracellular | 2.3.1.- | MetaCyc_BB3596_MONOMER | -
R9-RXN | (R)-3-hydroxybutanoyl-CoA(4-) ⇌ crotonoyl-CoA(4-) + H2O | intracellular | - | MetaCyc_BB2072_MONOMER or MetaCyc_BB2284_MONOMER or MetaCyc_BB0612_MONOMER or MetaCyc_BB0629_MONOMER or MetaCyc_BB0664_MONOMER or MetaCyc_BB4589_MONOMER or MetaCyc_BB4614_MONOMER or MetaCyc_BB4798_MONOMER or MetaCyc_BB0860_MONOMER or MetaCyc_BB1001_MONOMER or MetaCyc_BB1123_MONOMER or MetaCyc_BB1144_MONOMER or MetaCyc_BB1501_MONOMER or MetaCyc_BB2261_MONOMER or MetaCyc_BB4255_MONOMER or MetaCyc_BB0750_MONOMER or MetaCyc_BB2771_MONOMER or MetaCyc_BB2773_MONOMER or MetaCyc_BB4711_MONOMER or MetaCyc_BB4755_MONOMER or MetaCyc_BB4757_MONOMER or MetaCyc_BB4805_MONOMER or MetaCyc_BB1038_MONOMER or MetaCyc_BB3429_MONOMER or MetaCyc_BB1794_MONOMER | -
R22-RXN | butanoyl-CoA + an oxidized electron acceptor ⇌ crotonoyl-CoA(4-) + AH2 | intracellular | - | - | -
MNXR62055_i | H2O + 3-demethylubiquinol-8 + an oxidized electron acceptor ⇌ 5-methoxy-2-methyl-3-octaprenylhydroquinone + AH2 + dioxygen | intracellular | 1.14.-.- | MetaCyc_BB4621_MONOMER | -
MNXR36762_i | H(+) + 5-methoxy-2-methyl-3-octaprenylhydroquinone + S-adenosyl-L-homocysteine ⇌ S-adenosyl-L-methionine + 6-methoxy-2-octaprenylhydroquinone | intracellular | 2.1.1.201 | MetaCyc_BB4455_MONOMER | -
MNXR36761_i | H2O + NADP(+) + 6-methoxy-2-octaprenylhydroquinone ⇌ H(+) + 2-methoxy-6-(all-trans-octaprenyl)phenol + dioxygen + NADPH | intracellular | 1.14.13.- | MetaCyc_BB3998_MONOMER | -
CYT-UBIQUINOL-OXID-RXN | 2 ubiquinol-8 + dioxygen ⇌ 2 Ubiquinone-8 + 2 H2O | intracellular | - | MetaCyc_BB4497_MONOMER or MetaCyc_BB4498_MONOMER or MetaCyc_BB1284_MONOMER or MetaCyc_BB1310_MONOMER | -
MNXR37809_i | 2 H(+) + dioxygen + L-tryptophan zwitterion ⇌ N-formylkynurenine | intracellular | 1.13.11.11, 1.13.11.52 | MetaCyc_BB3260_MONOMER | -
MNXR37029_i | H2O + N-formylkynurenine ⇌ 3 H(+) + L-kynurenine zwitterion + formate | intracellular | 3.5.1.9 | MetaCyc_BB3259_MONOMER | -
glycinamide ribonucleotide transformylase | H(+) + N(2)-formyl-N(1)-(5-phospho-D-ribosyl)glycinamide(2-) + ADP + phosphate ⇌ ATP + formate + N(1)-(5-phospho-D-ribosyl)glycinamide(1-) | intracellular | 2.1.2.- | MetaCyc_BB4500_MONOMER | -
Formyl-L-methionyl peptide amidohydrolase | H2O + formyl-L-methionyl peptide ⇌ H(+) + formate + methionyl peptide | intracellular | 3.5.1.88 | MetaCyc_BB4095_MONOMER | -
GTP 7,8-8,9-dihydrolase | H2O + GTP ⇌ H(+) + formate + 7,8-dihydroneopterin 3'-triphosphate(4-) | intracellular | 3.5.4.16 | MetaCyc_BB1913_MONOMER | -
MNXR57577_i | 3 H(+) + 5'-deoxyadenosine + formate + L-methionine zwitterion + 4-amino-2-methyl-5-phosphonatomethylpyrimidine(2-) + carbon monoxide ⇌ S-adenosyl-L-methionine + 5-amino-1-(5-phosphonato-D-ribosyl)imidazol-3-ium | intracellular | 4.1.99.17 | MetaCyc_BB0304_MONOMER | -
MNXR23716_i | H(+) + 6-methoxy-3-methyl-2-all-trans-heptaprenyl-1,4-benzoquinol + S-adenosyl-L-homocysteine ⇌ S-adenosyl-L-methionine + 2-methoxy-6-all trans-heptaprenyl-2-methoxy-1,4-benzoquinol | intracellular | 2.1.1.201 | - | -
MNXR23715_i | H2O + NADP(+) + 2-methoxy-6-all trans-heptaprenyl-2-methoxy-1,4-benzoquinol ⇌ H(+) + dioxygen + NADPH + 2-methoxy-6-(all-trans-heptaprenyl)phenol | intracellular | 1.14.13.- | - | -
MNXR19333_i | nitroethane + dioxygen ⇌ nitrite + acetaldehyde + MNXM9214_i | intracellular | 1.13.12.16 | MetaCyc_BB1259_MONOMER | -
MNXR63891_i | 2-amino-3-hydroxybutanoic acid ⇌ glycine + acetaldehyde | intracellular | 4.1.2.5 | MetaCyc_BB3723_MONOMER | -
MNXR36124_i | S-alkyl-L-cysteine + glycine ⇌ a [Cys-Gly]-S-conjugate + H2O | intracellular | 3.4.11.2 | MetaCyc_BB1930_MONOMER | -
MNXR20389_i | glycine + a [glycine-cleavage complex H protein] N6-lipoyl-L-lysine ⇌ a [glycine-cleavage complex H protein] N6-aminomethyldihydrolipoyl-L-lysine + CO(2) | intracellular | 1.4.4.2 | MetaCyc_BB0856_MONOMER | -
MNXR64038_i | a cis-docos-3-enoyl-[acp] + a malonyl-[acp] ⇌ a cis-delta5-3-oxo-C24:1-[acp] + CO(2) + holo-[acyl-carrier protein] | intracellular | 2.3.1.41 | MetaCyc_BB3754_MONOMER | -
MNXR64080_i | H(+) + a cis-delta5-3-oxo-C24:1-[acp] + NADPH ⇌ a cis-delta5-3-hydroxyC24:1-[acp] + NADP(+) | intracellular | 1.1.1.100 | MetaCyc_BB2068_MONOMER or MetaCyc_BB2264_MONOMER or MetaCyc_BB4764_MONOMER or MetaCyc_BB3665_MONOMER or MetaCyc_BB3756_MONOMER | -
MNXR64065_i | H(+) + a cis,cis-delta15,27-3-oxo-C46:2-[acp] + NADPH ⇌ a cis,cis-delta15,27-3-hydroxyC46:2-[acp] + NADP(+) | intracellular | 1.1.1.100 | MetaCyc_BB2068_MONOMER or MetaCyc_BB2264_MONOMER or MetaCyc_BB4764_MONOMER or MetaCyc_BB3665_MONOMER or MetaCyc_BB3756_MONOMER | -
MNXR23882_i | H(+) + NADPH + a 3-oxo-palmitoyl-[acp] ⇌ an (R)-3-hydroxypalmitoyl-[acp] + NADP(+) | intracellular | 1.1.1.100 | MetaCyc_BB2068_MONOMER or MetaCyc_BB2264_MONOMER or MetaCyc_BB4764_MONOMER or MetaCyc_BB3665_MONOMER or MetaCyc_BB3756_MONOMER | -
MNXR20008_i | H2O + a trans hexadecenoyl-[acp] ⇌ an (R)-3-hydroxypalmitoyl-[acp] | intracellular | 4.2.1.59 | - | -
MNXR64073_i | H(+) + a cis,cis-delta9,27-3-oxo-C46:2-[acp] + NADPH ⇌ a cis,cis-delta9,27-3-hydroxyC46:2-[acp] + NADP(+) | intracellular | 1.1.1.100 | MetaCyc_BB2068_MONOMER or MetaCyc_BB2264_MONOMER or MetaCyc_BB4764_MONOMER or MetaCyc_BB3665_MONOMER or MetaCyc_BB3756_MONOMER | -
MNXR64074_i | H(+) + a cis,cis-delta21,39-3-oxo-C58:2-[acp] + NADPH ⇌ a cis,cis-delta21,39-3-hydroxyC58:2-[acp] + NADP(+) | intracellular | 1.1.1.100 | MetaCyc_BB2068_MONOMER or MetaCyc_BB2264_MONOMER or MetaCyc_BB4764_MONOMER or MetaCyc_BB3665_MONOMER or MetaCyc_BB3756_MONOMER | -
MNXR23888_i | H(+) + a 3-oxo-petroslinoyl-[acp] + NADPH ⇌ a (R)-3-hydroxypetroselinoyl-[acp] + NADP(+) | intracellular | 1.1.1.100 | MetaCyc_BB2068_MONOMER or MetaCyc_BB2264_MONOMER or MetaCyc_BB4764_MONOMER or MetaCyc_BB3665_MONOMER or MetaCyc_BB3756_MONOMER | -
MNXR23889_i | a petrosel-2-enoyl-[acp] + H2O ⇌ a (R)-3-hydroxypetroselinoyl-[acp] | intracellular | 4.2.1.- | - | -
MNXR64075_i | H(+) + a cis,cis-delta11,23-3-oxo-C42:2-[acp] + NADPH ⇌ a cis,cis-delta11,23-3-hydroxyC42:2-[acp] + NADP(+) | intracellular | 1.1.1.100 | MetaCyc_BB2068_MONOMER or MetaCyc_BB2264_MONOMER or MetaCyc_BB4764_MONOMER or MetaCyc_BB3665_MONOMER or MetaCyc_BB3756_MONOMER | -
MNXR64079_i | H(+) + a cis,cis-delta17,29-3-oxo-C48:2-[acp] + NADPH ⇌ a cis,cis-delta17,29-3-hydroxyC48:2-[acp] + NADP(+) | intracellular | 1.1.1.100 | MetaCyc_BB2068_MONOMER or MetaCyc_BB2264_MONOMER or MetaCyc_BB4764_MONOMER or MetaCyc_BB3665_MONOMER or MetaCyc_BB3756_MONOMER | -
MNXR23892_i | H(+) + a 3-oxo-cis-vaccenoyl-[acp] + NADPH ⇌ a (R)-3-hydroxy-cis-vaccenoyl-[acp] + NADP(+) | intracellular | 1.1.1.100 | MetaCyc_BB2068_MONOMER or MetaCyc_BB2264_MONOMER or MetaCyc_BB4764_MONOMER or MetaCyc_BB3665_MONOMER or MetaCyc_BB3756_MONOMER | -
MNXR23893_i | a (R)-3-hydroxy-cis-vaccenoyl-[acp] ⇌ a cis-vaccen-2-enoyl-[acp] + H2O | intracellular | 4.2.1.59 | - | -
MNXR23894_i | H(+) + a cis-vaccen-2-enoyl-[acp] + NADPH ⇌ a cis-vaccenoyl-[acp] + NADP(+) | intracellular | - | - | -
MNXR37890_i | H(+) + cis-vaccenate + holo-[acyl-carrier protein] ⇌ a cis-vaccenoyl-[acp] + H2O | intracellular | 3.1.2.14 | - | -
MNXR19616_i | H(+) + NADPH + a 3-oxoacyl-[acp] ⇌ NADP(+) + a (3R)-3-hydroxyacyl-[acyl-carrier protein] | intracellular | 1.1.1.100 | MetaCyc_BB2068_MONOMER or MetaCyc_BB2264_MONOMER or MetaCyc_BB4764_MONOMER or MetaCyc_BB3665_MONOMER or MetaCyc_BB3756_MONOMER | -
MNXR19611_i | H2O + a trans-2-enoyl-[acyl-carrier protein] ⇌ a (3R)-3-hydroxyacyl-[acyl-carrier protein] | intracellular | 4.2.1.59 | MetaCyc_BB2616_MONOMER | -
MNXR23932_i | H(+) + a 3-oxo-stearoyl-[acp] + NADPH ⇌ a (R)-3-hydroxystearoyl-[acp] + NADP(+) | intracellular | 1.1.1.100 | MetaCyc_BB2068_MONOMER or MetaCyc_BB2264_MONOMER or MetaCyc_BB4764_MONOMER or MetaCyc_BB3665_MONOMER or MetaCyc_BB3756_MONOMER | -
MNXR23933_i | a trans-octadec-2-enoyl-[acp] + H2O ⇌ a (R)-3-hydroxystearoyl-[acp] | intracellular | 4.2.1.59 | - | -
MNXR64085_i | H(+) + a cis,cis-delta11,29-3-oxo-C48:2-[acp] + NADPH ⇌ a cis,cis-delta11,29-3-hydroxy C48:2-[acp] + NADP(+) | intracellular | 1.1.1.100 | MetaCyc_BB2068_MONOMER or MetaCyc_BB2264_MONOMER or MetaCyc_BB4764_MONOMER or MetaCyc_BB3665_MONOMER or MetaCyc_BB3756_MONOMER | -
MNXR64086_i | H(+) + a cis-delta17-3-oxo-C36:1-[acp] + NADPH ⇌ a cis-delta17-3-hydroxyC36:1-[acp] + NADP(+) | intracellular | 1.1.1.100 | MetaCyc_BB2068_MONOMER or MetaCyc_BB2264_MONOMER or MetaCyc_BB4764_MONOMER or MetaCyc_BB3665_MONOMER or MetaCyc_BB3756_MONOMER | -
MNXR64091_i | H(+) + a cis,cis-delta19,31-3-oxo-C50:2-[acp] + NADPH ⇌ a cis,cis-delta19,31-3-hydroxyC50:2-[acp] + NADP(+) | intracellular | 1.1.1.100 | MetaCyc_BB2068_MONOMER or MetaCyc_BB2264_MONOMER or MetaCyc_BB4764_MONOMER or MetaCyc_BB3665_MONOMER or MetaCyc_BB3756_MONOMER | -
MNXR5632_i | H(+) + oxalatosuccinate(3-) + NADPH ⇌ D-threo-isocitrate(3-) + NADP(+) | intracellular | 1.1.1.-, 1.1.1.42 | MetaCyc_BB3924_MONOMER | -
MNXR3074_i | D-threo-isocitrate(3-) ⇌ succinate(2-) + glyoxylate | intracellular | 4.1.3.1 | MetaCyc_BB3339_MONOMER | -
MNXR62144_i | succinate(2-) + 4-methyl-3-oxoadipyl-CoA ⇌ 4-methyl-3-oxoadipate + succinyl-CoA | intracellular | 2.8.3.6 | MetaCyc_BB2267_MONOMER or MetaCyc_BB2268_MONOMER or MetaCyc_BB0413_MONOMER or MetaCyc_BB0414_MONOMER | -
MNXR63594_i | succinate(2-) + (R)-2-benzylsuccinyl-CoA(5-) ⇌ 2-benzylsuccinate(2-) + succinyl-CoA | intracellular | 2.8.3.15 | - | -
MNXR61630_i | 3-oxo monocarboxylic acid + succinyl-CoA ⇌ 3-oxo-fatty acyl-CoA(4-) + succinate(2-) | intracellular | 2.8.3.5 | MetaCyc_BB0361_MONOMER or MetaCyc_BB0362_MONOMER | -
MNXR61995_i | CoA + 3-oxo-fatty acyl-CoA(4-) ⇌ acetyl-CoA(4-) + a 2,3,4-saturated fatty acyl CoA | intracellular | 2.3.1.16 | MetaCyc_BB2774_MONOMER or MetaCyc_BB1791_MONOMER or MetaCyc_BB1795_MONOMER | -
MNXR64197_i | H2O + a 2,3,4-saturated fatty acyl CoA ⇌ H(+) + CoA + a 2,3,4-saturated fatty acid | intracellular | 3.1.2.2 | MetaCyc_BB3006_MONOMER or MetaCyc_BB2315_MONOMER | -
MNXR61858_i | diphosphate(3-) + AMP + a 2,3,4-saturated fatty acyl CoA ⇌ CoA + ATP + a 2,3,4-saturated fatty acid | intracellular | 6.2.1.3 | MetaCyc_BB4037_MONOMER or MetaCyc_BB2290_MONOMER or MetaCyc_BB4249_MONOMER or MetaCyc_BB0532_MONOMER or MetaCyc_BB1002_MONOMER or MetaCyc_BB1125_MONOMER or MetaCyc_BB3141_MONOMER or MetaCyc_BB4175_MONOMER or MetaCyc_BB1789_MONOMER | -
RXN-11025 | fatty acid anion + CoA + ATP ⇌ a 2,3,4-saturated fatty acyl CoA + AMP + diphosphate(3-) | intracellular | - | MetaCyc_BB4175_MONOMER or MetaCyc_BB1789_MONOMER | -
MNXR24040_i | diphosphate(3-) + AMP + 4-hydroxybenzoyl-acetyl-CoA ⇌ 4-hydroxybenzoyl-acetate + CoA + ATP | intracellular | - | MetaCyc_BB0615_MONOMER | -
RXN-10968 | 1-(5-phospho-D-ribosyl)-ATP + diphosphate(3-) ⇌ ATP + 5-phosphoribosyl diphosphate | intracellular | - | MetaCyc_BB4853_MONOMER | -
RXN-8997 | ditrans,pentacis-Octaprenyl diphosphate + Isopentenyl diphosphate ⇌ H(+) + ditrans,hexacis-Nonaprenyl diphosphate + diphosphate(3-) | intracellular | - | MetaCyc_BB2609_MONOMER | -
RXN-8998 | ditrans,hexacis-Nonaprenyl diphosphate + Isopentenyl diphosphate ⇌ H(+) + all trans Decaprenyl diphosphate + diphosphate(3-) | intracellular | - | MetaCyc_BB2609_MONOMER | -
MNXR63935_i | Dimethylallyl diphosphate + polynucleotide ⇌ diphosphate(3-) + a tRNA containing N6-dimethylallyladenosine | intracellular | 2.5.1.75 | MetaCyc_BB4059_MONOMER | -
MNXR22621_i | cis-prenyl-tRNA ⇌ a tRNA containing N6-dimethylallyladenosine | intracellular | - | - | -
MNXR63715_i | 4-hydroxybenzoate + all-trans-Heptaprenyl diphosphate ⇌ diphosphate(3-) + 3-heptaprenyl-4-hydroxybenzoate | intracellular | 2.5.1.39 | - | -
MNXR56197_i | H(+) + diphosphate(3-) + 3-decaprenyl-4-hydroxybenzoate ⇌ 4-hydroxybenzoate + all-trans-decaprenyl diphosphate | intracellular | 2.5.1.39 | MetaCyc_BB0099_MONOMER | -
RXN-8002 | (1R,2R,3R)-prephytoene diphosphate ⇌ 15-cis-phytoene + diphosphate(3-) | intracellular | - | MetaCyc_BB3272_MONOMER or MetaCyc_BB3273_MONOMER | -
MNXR21412_i | 2 plastoquinol-9 + 9,9',15-tri-cis-zeta-carotene ⇌ 2 plastoquinone-9 + 15-cis-phytoene | intracellular | 1.3.5.5 | - | -
RXN-8993 | trans,trans,cis-Geranylgeranyl diphosphate + Isopentenyl diphosphate ⇌ H(+) + ditrans,dicis-Pentaprenyl diphosphate + diphosphate(3-) | intracellular | - | MetaCyc_BB2609_MONOMER | -
RXN-8994 | ditrans,dicis-Pentaprenyl diphosphate + Isopentenyl diphosphate ⇌ H(+) + ditrans,tricis-Hexaprenyl diphosphate + diphosphate(3-) | intracellular | - | MetaCyc_BB2609_MONOMER | -
RXN-8995 | ditrans,tricis-Hexaprenyl diphosphate + Isopentenyl diphosphate ⇌ H(+) + ditrans,tetracis-Heptaprenyl diphosphate + diphosphate(3-) | intracellular | - | MetaCyc_BB2609_MONOMER | -
RXN-8996 | ditrans,tetracis-Heptaprenyl diphosphate + Isopentenyl diphosphate ⇌ H(+) + ditrans,pentacis-Octaprenyl diphosphate + diphosphate(3-) | intracellular | - | MetaCyc_BB2609_MONOMER | -
Farnesyl diphosphate:Isopentenyl diphosphate farnesyl cistransferase | Farnesyl diphosphate + Isopentenyl diphosphate ⇌ diphosphate(3-) + trans,trans,cis-Geranylgeranyl diphosphate | intracellular | 2.5.1.- | MetaCyc_BB2609_MONOMER | -
MNXR63932_i | H(+) + a 1,2-diacylglycerol-3-phosphate + CTP(3-) ⇌ diphosphate(3-) + a CDP-2,3,4-saturated-diacylglycerol | intracellular | 2.7.7.41 | MetaCyc_BB2610_MONOMER | -
MNXR24870_i | diphosphate(3-) + a uridylylated PII protein ⇌ a PII protein + UTP (3-) | intracellular | 2.7.7.59 | MetaCyc_BB2603_MONOMER | -
MNXR24364_i | H2O + an oxidized flavodoxin + dUTP(3-) ⇌ UTP (3-) + a reduced flavodoxin | intracellular | - | - | -
MNXR20356_i | H(+) + an oxidized flavodoxin + NADPH ⇌ a reduced flavodoxin + NADP(+) | intracellular | 1.18.1.2 | MetaCyc_BB2945_MONOMER | -
MNXR24363_i | H2O + dCTP(3-) + an oxidized flavodoxin ⇌ a reduced flavodoxin + CTP(3-) | intracellular | - | - | -
MNXR24365_i | H2O + dATP + an oxidized flavodoxin ⇌ ATP + a reduced flavodoxin | intracellular | - | - | -
MNXR24366_i | H2O + dGTP(3-) + an oxidized flavodoxin ⇌ a reduced flavodoxin + GTP | intracellular | - | - | -
MNXR63849_i | H(+) + diphosphate(3-) + CMP-N-acetyl-beta-neuraminate ⇌ CTP(3-) + N-acetylneuraminate | intracellular | 2.7.7.43 | - | -
MNXR62044_i | H2O + N-acetyl-alpha-D-mannosamine + phosphoenolpyruvate ⇌ phosphate + N-acetylneuraminate | intracellular | 2.5.1.56 | - | -
MNXR6719_i | H(+) + NADPH + 5-dehydro-D-gluconate ⇌ L-idonate + NADP(+) | intracellular | 1.1.1.128, 1.1.1.264 | - | -
MNXR24130_i | H(+) + a 3-oxo-cis-Δ5-dodecenoyl-[acp] + NADPH ⇌ a 3R-hydroxy cis Δ5-dodecenoyl-[acp] + NADP(+) | intracellular | 1.1.1.100 | MetaCyc_BB3756_MONOMER | -
MNXR24131_i | a trans-Δ3-cis-Δ5-dodecenoyl-[acp] + H2O ⇌ a 3R-hydroxy cis Δ5-dodecenoyl-[acp] | intracellular | 4.2.1.59 | MetaCyc_BB2616_MONOMER | -
MNXR63284_i | H(+) + NADPH + acetoacetyl-CoA ⇌ (R)-3-hydroxybutanoyl-CoA(4-) + NADP(+) | intracellular | 1.1.1.36 | MetaCyc_BB0336_MONOMER or MetaCyc_BB4750_MONOMER or MetaCyc_BB3595_MONOMER | -
MNXR3146_i | H(+) + (S)-2-hydroxy-2-ethyl-3-oxobutanoate + NADPH ⇌ (2R,3R)-2,3-dihydroxy-3-methylpentanoate + NADP(+) | intracellular | 1.1.1.86 | MetaCyc_BB3885_MONOMER | -
nitric oxide, NADPH2:oxygen oxidoreductase | H(+) + 2 nitrate + NADP(+) ⇌ 2 nitric oxide + 2 dioxygen + NADPH | intracellular | 1.14.12.17 | MetaCyc_BB3091_MONOMER | -
MNXR22684_i | 2 H(+) + dioxygen + L-tryptophan zwitterion ⇌ CO(2) + NH4(+) + H2O + indole-3-acetaldehyde | intracellular | 1.13.99.- | - | -
MNXR37316_i | a 3-oxo-cis-Δ9-hexadecenoyl-[acp] + CO(2) + holo-[acyl-carrier protein] ⇌ a cis-Δ7-tetradecenoyl-[acp] + a malonyl-[acp] | intracellular | 2.3.1.41 | - | -
MNXR37880_i | CO(2) + a 3-oxo-hexanoyl-[acp] + holo-[acyl-carrier protein] ⇌ a butyryl-[acp] + a malonyl-[acp] | intracellular | 2.3.1.41 | MetaCyc_BB3754_MONOMER | -
MNXR63792_i | H(+) + a butyryl-[acp] + malonyl-CoA ⇌ CoA + CO(2) + a 3-oxo-hexanoyl-[acp] | intracellular | 2.3.1.41 | MetaCyc_BB3754_MONOMER | -
MNXR64045_i | a cis-delta5-C24:1-[acp] + a malonyl-[acp] ⇌ a cis-delta7-3-oxo-C26:1-[acp] + CO(2) + holo-[acyl-carrier protein] | intracellular | 2.3.1.41 | MetaCyc_BB3754_MONOMER | -
MNXR64047_i | a cis-delta13-C32:1-[acp] + a malonyl-[acp] ⇌ a cis-delta15-3-oxo-C34:1-[acp] + CO(2) + holo-[acyl-carrier protein] | intracellular | 2.3.1.41 | MetaCyc_BB3754_MONOMER | -
MNXR37881_i | CO(2) + a 3-oxo-octanoyl-[acp] + holo-[acyl-carrier protein] ⇌ a malonyl-[acp] + a hexanoyl-[acp] | intracellular | 2.3.1.41 | MetaCyc_BB3754_MONOMER | -
MNXR37882_i | CO(2) + a 3-oxo-decanoyl-[acp] + holo-[acyl-carrier protein] ⇌ an octanoyl-[acp] + a malonyl-[acp] | intracellular | 2.3.1.41 | MetaCyc_BB3754_MONOMER | -
MNXR63794_i | H(+) + an octanoyl-[acp] + malonyl-CoA ⇌ CoA + CO(2) + a 3-oxo-decanoyl-[acp] | intracellular | 2.3.1.41 | MetaCyc_BB3754_MONOMER | -
MNXR37884_i | CO(2) + a 3-oxo-myristoyl-[acp] + holo-[acyl-carrier protein] ⇌ a dodecanoyl-[acp] + a malonyl-[acp] | intracellular | 2.3.1.41 | MetaCyc_BB3754_MONOMER | -
MNXR24531_i | CoA + CO(2) + a 3-oxo-behenoyl-[acp] ⇌ icosanoyl-CoA(4-) + a malonyl-[acp] | intracellular | 2.3.1.41 | MetaCyc_BB3758_MONOMER or MetaCyc_BB3754_MONOMER | -
MNXR37885_i | CO(2) + a 3-oxo-palmitoyl-[acp] + holo-[acyl-carrier protein] ⇌ a myristoyl-[acp] + a malonyl-[acp] | intracellular | 2.3.1.41 | MetaCyc_BB3754_MONOMER | -
MNXR37201_i | holo-[acyl-carrier protein] + Kdo2-lipid A(6-) ⇌ (KDO)2-(lauroyl)-lipid IVA + a myristoyl-[acp] | intracellular | 2.3.1.- | MetaCyc_BB0193_MONOMER | -
MNXR37202_i | (KDO)2-(palmitoleoyl-myristoyl)-lipid A + holo-[acyl-carrier protein] ⇌ a myristoyl-[acp] + (KDO)2-(palmitoleoyl)-lipid IVA | intracellular | 2.3.1.- | MetaCyc_BB0193_MONOMER | -
MNXR63797_i | H(+) + a myristoyl-[acp] + malonyl-CoA ⇌ CoA + CO(2) + a 3-oxo-palmitoyl-[acp] | intracellular | 2.3.1.41 | MetaCyc_BB3754_MONOMER | -
MNXR63774_i | H(+) + palmitoyl-CoA + malonyl-CoA ⇌ CoA + CO(2) + 3-oxooctadecanoyl-CoA(4-) | intracellular | 2.3.1.- | - | -
MNXR47463_i | CO(2) + an acetoacetyl-[acp] + holo-[acyl-carrier protein] ⇌ acetyl-[acyl-carrier protein] + a malonyl-[acp] | intracellular | 2.3.1.41 | MetaCyc_BB3758_MONOMER or MetaCyc_BB3754_MONOMER | -